Benzoxazinoid biosynthesis in Chlamydia trachomatis L2b/Ams1
Subsystem of Path2Models BMID000000142068, a genome-scale metabolic model of Chlamydia trachomatis L2b/Ams1. It holds 1 reaction and 2 genes.
The model assigns no subsystems; reactions are grouped by the KEGG pathway of their KEGG reaction, so a group may be only a fragment of its pathway. Arrows are two-way because the pipeline did not curate directions.

reaction | equation | compartment | EC | gene rule | PMID
MNXR5141_i: (1S,2R)-1-C-(indol-3-yl)glycerol 3-phosphate D-glyceraldehyde-3-phosphate-lyase | indole + D-glyceraldehyde 3-phosphate <-> (1S,2R)-1-C-(indol-3-yl)glycerol 3-phosphate(2-) | intracellular | 4.1.2.8, 4.2.1.20 | L2BAMS1_00171 or MetaCyc_GJU4_176_MONOMER | -